Model Exported from COBRA Toolbox (hongzhonglu/yeast_GEM_multi_omics_analysis): Terpenoid backbone biosynthesis
Organism: Saccharomyces cerevisiae S288C
30 reactions and 12 genes.

reaction | equation | compartment | EC | gene rule | PMID
cis-prenyltransferase step 01 | farnesyl diphosphate + isopentenyl diphosphate -> diphosphate + geranylgeranyl diphosphate | cytoplasm | - | RER2 [YBR002C] or SRT1 [YMR101C] | -
cis-prenyltransferase step 02 | geranylgeranyl diphosphate + isopentenyl diphosphate -> diphosphate + pentaprenyl diphosphate | cytoplasm | - | RER2 [YBR002C] or SRT1 [YMR101C] | -
cis-prenyltransferase step 03 | isopentenyl diphosphate + pentaprenyl diphosphate -> diphosphate + hexaprenyl diphosphate | cytoplasm | - | RER2 [YBR002C] or SRT1 [YMR101C] | -
cis-prenyltransferase step 04 | hexaprenyl diphosphate + isopentenyl diphosphate -> diphosphate + heptaprenyl diphosphate | cytoplasm | - | RER2 [YBR002C] or SRT1 [YMR101C] | -
cis-prenyltransferase step 05 | heptaprenyl diphosphate + isopentenyl diphosphate -> diphosphate + octaprenyl diphosphate | cytoplasm | - | RER2 [YBR002C] or SRT1 [YMR101C] | -
cis-prenyltransferase step 06 | isopentenyl diphosphate + octaprenyl diphosphate -> diphosphate + nonaprenyl diphosphate | cytoplasm | - | RER2 [YBR002C] or SRT1 [YMR101C] | -
cis-prenyltransferase step 07 | isopentenyl diphosphate + nonaprenyl diphosphate -> decaprenyl diphosphate + diphosphate | cytoplasm | - | RER2 [YBR002C] or SRT1 [YMR101C] | -
cis-prenyltransferase step 08 | decaprenyl diphosphate + isopentenyl diphosphate -> diphosphate + undecaprenyl diphosphate | cytoplasm | - | RER2 [YBR002C] or SRT1 [YMR101C] | -
cis-prenyltransferase step 09 | isopentenyl diphosphate + undecaprenyl diphosphate -> diphosphate + dodecaprenyl diphosphate | cytoplasm | - | RER2 [YBR002C] or SRT1 [YMR101C] | -
cis-prenyltransferase step 10 | dodecaprenyl diphosphate + isopentenyl diphosphate -> diphosphate + tridecaprenyl diphosphate | cytoplasm | - | RER2 [YBR002C] or SRT1 [YMR101C] | -
cis-prenyltransferase step 11 | isopentenyl diphosphate + tridecaprenyl diphosphate -> diphosphate + tetradecaprenyl diphosphate | cytoplasm | - | RER2 [YBR002C] or SRT1 [YMR101C] | -
cis-prenyltransferase step 12 | isopentenyl diphosphate + tetradecaprenyl diphosphate -> diphosphate + pentadecaprenyl diphosphate | cytoplasm | - | RER2 [YBR002C] or SRT1 [YMR101C] | -
cis-prenyltransferase step 13 | isopentenyl diphosphate + pentadecaprenyl diphosphate -> diphosphate + hexadecaprenyl diphosphate | cytoplasm | - | RER2 [YBR002C] or SRT1 [YMR101C] | -
cis-prenyltransferase step 14 | hexadecaprenyl diphosphate + isopentenyl diphosphate <-> diphosphate + heptadecaprenyl diphosphate | cytoplasm | - | RER2 [YBR002C] or SRT1 [YMR101C] | -
cis-prenyltransferase step 15 | heptadecaprenyl diphosphate + isopentenyl diphosphate <-> diphosphate + octadecaprenyl diphosphate | cytoplasm | - | RER2 [YBR002C] or SRT1 [YMR101C] | -
cis-prenyltransferase step 16 | isopentenyl diphosphate + octadecaprenyl diphosphate -> diphosphate + nonadecaprenyl diphosphate | cytoplasm | - | RER2 [YBR002C] or SRT1 [YMR101C] | -
cis-prenyltransferase step 17 | isopentenyl diphosphate + nonadecaprenyl diphosphate -> diphosphate + icosaprenyl diphosphate | cytoplasm | - | RER2 [YBR002C] or SRT1 [YMR101C] | -
cis-prenyltransferase step 18 | icosaprenyl diphosphate + isopentenyl diphosphate -> diphosphate + henicosaprenyl diphosphate | cytoplasm | - | RER2 [YBR002C] or SRT1 [YMR101C] | -
cis-prenyltransferase step 19 | henicosaprenyl diphosphate + isopentenyl diphosphate -> diphosphate + docosaprenyl diphosphate | cytoplasm | - | RER2 [YBR002C] or SRT1 [YMR101C] | -
hydroxymethylglutaryl CoA synthase | acetoacetyl-CoA + acetyl-CoA + H2O -> 3-hydroxy-3-methylglutaryl-CoA + CoA + H+ | cytoplasm | - | ERG13 [YML126C] | -
hydroxymethylglutaryl CoA reductase | 3-hydroxy-3-methylglutaryl-CoA + 2 H+ + 2 NADPH -> (R)-mevalonate + CoA + 2 NADP(+) | cytoplasm | - | HMG2 [YLR450W] or HMG1 [YML075C] | -
mevalonate kinase (ctp) | (R)-mevalonate + CTP -> (R)-5-phosphomevalonic acid + CDP + H+ | cytoplasm | - | ERG12 [YMR208W] | -
phosphomevalonate kinase | (R)-5-phosphomevalonic acid + ATP -> (R)-5-diphosphomevalonic acid + ADP | cytoplasm | - | ERG8 [YMR220W] | -
mevalonate pyrophoshate decarboxylase | (R)-5-diphosphomevalonic acid + ATP -> ADP + CO2 + isopentenyl diphosphate + phosphate | cytoplasm | - | MVD1 [YNR043W] | -
dimethylallyltranstransferase | isopentenyl diphosphate + prenyl diphosphate(3-) -> diphosphate + geranyl diphosphate | cytoplasm | - | ERG20 [YJL167W] | -
geranyltranstransferase | geranyl diphosphate + isopentenyl diphosphate -> farnesyl diphosphate + diphosphate | cytoplasm | - | ERG20 [YJL167W] | -
farnesyltranstransferase | farnesyl diphosphate + isopentenyl diphosphate -> geranylgeranyl diphosphate + diphosphate | cytoplasm | - | BTS1 [YPL069C] | -
isopentenyl-diphosphate D-isomerase | isopentenyl diphosphate <-> prenyl diphosphate(3-) | cytoplasm | - | IDI1 [YPL117C] | -
hydroxymethylglutaryl CoA synthase | acetoacetyl-CoA + acetyl-CoA + H2O -> 3-hydroxy-3-methylglutaryl-CoA + CoA + H+ | cytoplasm | - | ERG13 [YML126C] | -
trans-pentaprenyltranstransferase | isopentenyl diphosphate + pentaprenyl diphosphate -> diphosphate + hexaprenyl diphosphate | cytoplasm | - | COQ1 [YBR003W] | -